SRR9219977.asm1 (Gibbons-Lab/2021_microbiome_course_data): Transport, ABC system
Organism: an organism or community that the file does not name
5 reactions and 11 genes.
The model file names no subsystems; reactions are grouped by the subsystem or pathway that their identifiers have in BiGG, VMH, KEGG or MetaCyc, so a group may be only a fragment of its pathway.

- 4-Aminobutanoate [periplasm] + ATP [cytosol] + H2O [cytosol] => 4-Aminobutanoate [cytosol] + ADP [cytosol] + H+ [cytosol] + Phosphate [cytosol]. GABA transport via ABC system  periplasm, encoded by k141_448_305.
- L-alanine-L-glutamate [periplasm] + ATP [cytosol] + H2O [cytosol] => L-alanine-L-glutamate [cytosol] + ADP [cytosol] + H+ [cytosol] + Phosphate [cytosol]. L Alaninylglutamate  LalaLglu  transport via ABC system  periplasm, encoded by (k141_114_14 and k141_253_120 and k141_253_89 and k141_448_190) or (k141_114_14 and k141_253_120 and k141_253_89 and k141_253_92 and k141_448_190) or (k141_114_14 and k141_253_120 and k141_253_89 and k141_324_62 and k141_448_190).
- ATP [cytosol] + H2O [cytosol] + Phenylacetaldehyde [periplasm] => ADP [cytosol] + H+ [cytosol] + Phenylacetaldehyde [cytosol] + Phosphate [cytosol]. Phenylacetaldehyde transport via ABC system  periplasm, encoded by k141_175_14.
- ATP [cytosol] + H2O [cytosol] + Phenethylamine [periplasm] => ADP [cytosol] + H+ [cytosol] + Phenethylamine [cytosol] + Phosphate [cytosol]. Phenyl ethylamine transport via ABC system  periplasm, encoded by k141_175_14.
- ATP [cytosol] + H2O [cytosol] + Urea [periplasm] => ADP [cytosol] + H+ [cytosol] + Phosphate [cytosol] + Urea [cytosol]. Urea transport via ABC system (periplasm), encoded by k141_448_28 and k141_448_29 and k141_448_31. Rhea 32803, 32804; MetaNetX MNXR105155.